Organism: Homo sapiens
Category: Metabolite Pathway / Metabolic

## Reactions and transport
1. NADH + Dihydroxyacetone phosphate + Hydrogen Ion => NAD + Glycerol 3-phosphate; catalyst: Glycerol-3-phosphate dehydrogenase [NAD(+)], cytoplasmic (GPD1)
2. Glycerol 3-phosphate + cis-Vaccenoyl-CoA => Coenzyme A + LPA(18:1(11Z)/0:0); catalyst: Glycerol-3-phosphate acyltransferase 1, mitochondrial (GPAM)
3. Stearoyl-CoA + LPA(18:1(11Z)/0:0) => Coenzyme A + PA(18:1(11Z)/18:0); catalyst: 1-acyl-sn-glycerol-3-phosphate acyltransferase alpha (AGPAT1)
4. Water + PA(18:1(11Z)/18:0) => DG(18:1(11Z)/18:0/0:0) + Phosphate; catalyst: Phosphatidate phosphatase LPIN1 (LPIN1)
5. Osbondoyl-CoA + DG(18:1(11Z)/18:0/0:0) => Coenzyme A + TG(18:1(11Z)/18:0/22:5(4Z,7Z,10Z,13Z,16Z)); catalyst: Diacylglycerol O-acyltransferase 1 (DGAT1)

## Linked pathways
Glycolysis via Dihydroxyacetone phosphate

## Proteins
Glycerol-3-phosphate acyltransferase 1, mitochondrial (GPAM, Q9HCL2); Glycerol-3-phosphate dehydrogenase [NAD(+)], cytoplasmic (GPD1, P21695); 1-acyl-sn-glycerol-3-phosphate acyltransferase alpha (AGPAT1, Q99943); Diacylglycerol O-acyltransferase 1 (DGAT1, O75907); Phosphatidate phosphatase LPIN1 (LPIN1, Q14693)

## Metabolites
Coenzyme A; DG(18:1(11Z)/18:0/0:0); Dihydroxyacetone phosphate; Glycerol 3-phosphate; Hydrogen Ion; LPA(18:1(11Z)/0:0); NAD; NADH; Osbondoyl-CoA; PA(18:1(11Z)/18:0); Phosphate; Stearoyl-CoA; TG(18:1(11Z)/18:0/22:5(4Z,7Z,10Z,13Z,16Z)); Water; cis-Vaccenoyl-CoA

## Description
A triglyceride (TG, triacylglycerol, TAG, or triacylglyceride) is an ester derived from glycerol and three fatty acids. Triglycerides are the main constituents of body fat in humans and other animals, as well as vegetable fat. They are also present in the blood to enable the bidirectional transference of adipose fat and blood glucose from the liver, and are a major component of human skin oils. (Wikipedia) De novo biosynthesis of triglycerides is also known as the phosphatidic acid pathway, and it is mainly associated with the liver and adipose tissue. All membrane-localized enzymes are coloured dark green in the image. First, dihydroxyacetone phosphate (or glycerone phosphate) from glycolysis is used by the cytosolic enzyme glycerol-3-phosphate dehydrogenase [NAD(+)] to synthesize sn-glycerol 3-phosphate. Second, the mitochondrial outer membrane enzyme glycerol-3-phosphate acyltransferase esterifies an acyl-group to the sn-1 position of sn-glycerol 3-phosphate to form 1-acyl-sn-glycerol 3-phosphate (lysophosphatidic acid or LPA). The next three steps are localized to the endoplasmic reticulum membrane. The enzyme 1-acyl-sn-glycerol-3-phosphate acyltransferase converts LPA into phosphatidic acid (1,2-diacyl-sn-glycerol 3-phosphate) by esterifying an acyl-group to the sn-2 position of the glycerol backbone. Next, magnesium-dependent phosphatidate phosphatase catalyzes the conversion of phosphatidic acid into diacylglycerol. Last, the enzyme diacylglycerol O-acyltransferase synthesizes triacylglycerol from diacylglycerol and a fatty acyl-CoA.

## References
PMID 18238778, PMID 21873652, PMID 16214399, PMID 8944226, PMID 24549054, PMID 7772607, PMID 14702039, PMID 17974005

Pathway: De Novo Triacylglycerol Biosynthesis TG(18:1(11Z)/18:0/22:5(4Z,7Z,10Z,13Z,16Z)) (SMP0021719, PW022594)